946235.3 (emmamglass/ProbioticsAndWomensHealth), a genome-scale metabolic model of Oceanobacillus massiliensis str. N'diop: subsystems with one or two reactions
The model file names no subsystems; reactions are grouped by the subsystem or pathway that their identifiers have in BiGG, VMH, KEGG or MetaCyc, so a group may be only a fragment of its pathway.
Identifiers like oih:OB1415 are KEGG genes, often of other species, which seem to stand in for this genome's matching genes.

1. Pyruvate Dehydrogenase, EC 1.2.1.-, 1.2.1.M10, 1.2.4.1
   CoA + Pyruvate + NAD ⇌ CO2 + Acetyl-CoA + NADH  (cytosol)
   Genes: oih:OB1415 or vhl:BME96_11475 or oih:OB1414 or vig:BKP57_19185 or vne:CFK40_10010 or vir:X953_12665
Subsystem: pyruvate fermentation to acetate and lactate I

1. 2-Oxoglutarate dehydrogenase complex, EC 1.2.1.M9, 1.2.4.2, 1.8.1.4
   2-Oxoglutarate + NAD + CoA ⇌ Succinyl-CoA + NADH + CO2  (cytosol)
   Genes: oih:OB1415 or oih:OB1090 or oih:OB1089 or vne:CFK40_10010
Subsystem: superpathway of cytosolic glycolysis (plants), pyruvate dehydrogenase and TCA cycle

1. GDP-mannose: D-fructose-6-phosphate 2-alpha-D-mannosyltransferase, EC 2.4.1.246
   GDP-mannose + 6-O-phosphonato-beta-D-fructofuranose ⇌ GDP + Mannosylfructose 6-phosphate  (cytosol)
   Genes: ssm:Spirs_0903
Subsystem: mannosylfructose biosynthesis

1. 1-deoxy-1-imino-D-erythrose 4-phosphate synthase, EC 2.2.1.1
   ribose-5-phosphate + Aminofructose 6-phosphate ⇌ Iminoerythrose 4-phosphate + Sedoheptulose7-phosphate  (cytosol)
   Genes: vhl:BME96_10285 or apv:Apar_0129 or ocn:CUC15_17005
Subsystem: Biosynthesis of ansamycins

1. Transketolase, Putative, EC 2.2.1.1
   D-fructose-6-phosphate + Glyceraldehyde3-phosphate ⇌ D-Erythrose4-phosphate + D-Xylulose5-phosphate  (cytosol)
   Genes: vhl:BME96_10285 or apv:Apar_0129 or ocn:CUC15_17005
2. Sedoheptulose 1,7-Bisphosphate D-Glyceraldehyde-3-Phosphate-Lyase, EC 4.1.2.-, 4.1.2.13
   Glycerone-phosphate + D-Erythrose4-phosphate ⇌ Sedoheptulose 1,7-bisphosphate  (cytosol)
   Genes: ocn:CUC15_17640
Subsystem: Carbon fixation in photosynthetic organisms

1. Sulfatide sulfohydrolase, EC 3.1.6.1, 3.1.6.8
   Sulfatide + H2O ⇌ Cerebroside + Sulfate + H+  (cytosol)
   Genes: vir:X953_15095 or pvo:PVOR_03948
2. R06099, EC 3.2.1.23
   LacCer + H2O ⇌ alpha-D-Galactose + Glucocerebroside  (cytosol)
   Genes: tsc:TSC_c19250
Subsystem: Sphingolipid metabolism

1. Estrone 3-sulfate sulfohydrolase, EC 3.1.6.1, 3.1.6.2
   Estrone 3-sulfate + H2O → Estrone + Sulfate + H+  (cytosol)
   Genes: vir:X953_15095
Subsystem: Steroid hormone biosynthesis

1. rxn07573, EC 1.1.1.-
   3-Oxostearoyl-CoA + NADPH + H+ ⇌ 3-Hydroxystearoyl-CoA + NADP  (cytosol)
   Genes: mmob:F6R98_19130 or vne:CFK40_12525 or vne:CFK40_05090 or dwd:DSCW_59070 or pyg:AWM70_19180 or gka:GK1471 or vne:CFK40_11955 or ocn:CUC15_14735 or pmar:B0X71_08265 or prd:F7984_06650
Subsystem: Biosynthesis of unsaturated fatty acids

1. Carbonic acid hydro-lyase, EC 4.2.1.1
   H+ + H2CO3 ⇌ H2O + CO2  (cytosol)
   Genes: lst:LSS_06824 or sur:STAUR_2177 or alg:AQULUS_11450 or ocn:CUC15_06960
Subsystem: cyanate degradation

1. Cephalosporin-C acetylhdrolase, EC 3.1.1.41
   Cephalosporin C + H2O ⇌ Deacetylcephalosporin C + Acetate + H+  (cytosol)
   Genes: bae:BATR1942_20230
Subsystem: Penicillin and cephalosporin biosynthesis

1. Udp-N-Acetyl-D-Glucosamine:Undecaprenyl-Phosphate N-Acetyl-D-Glucosamine Phosphotransferase, EC 2.7.8.33
   UDP-N-acetylglucosamine + Undecaprenylphosphate ⇌ UMP + Undecaprenyl diphospho N-acetyl-glucosamine  (cytosol)
   Genes: oih:OB2934 or vir:X953_16905 or aqt:FN924_16360
Subsystem: enterobacterial common antigen biosynthesis

1. Gamma-L-Glutamyl-Butirosin-B Gamma-Glutamyltransferase (Cyclizing), EC 2.3.2.-, 4.3.2.-, 4.3.2.6
   gamma-L-Glutamyl-butirosin B → Butirosin B + 5-Oxoproline  (cytosol)
   Genes: ag:BAE07071
2. FMN reductase, EC 1.5.1.-, 1.5.1.29, 1.5.1.38
   NADPH + FMN + H+ ⇌ NADP + FMNH2  (cytosol)
   Genes: psyh:D0S48_14060 or ocn:CUC15_08365 or vne:CFK40_00455
Subsystem: Butirosin and neomycin biosynthesis

1. Atp:3'-Dephospho-Coa 5-Triphosphoribosyltransferase, EC 2.4.2.52, 2.7.8.25
   ATP + Dephospho-CoA ⇌ 2'-(5''-triphosphoribosyl)-3'-dephospho-CoA + Adenine  (cytosol)
   Genes: auh:AWM75_07060
Subsystem: citrate lyase activation

1. N-cyclohexylformamide hydro-lyase, EC 4.2.1.103
   N-Cyclohexylformamide + H+ ⇌ Cyclohexyl isocyanide + H2O  (cytosol)
   Genes: mets:DK389_09835 or avi:Avi_7628 or afi:Acife_1491 or cpat:CLPA_c08660
2. epsilon-Caprolactone lactonohydrolase, EC 3.1.1.-, 3.1.1.17
   2-Oxepanone + H2O → 6-Hydroxyhexanoate + H+  (cytosol)
   Genes: lmoi:VV02_16325 or psl:Psta_4204
Subsystem: Caprolactam degradation

1. Acyl-Coa Oxidase, EC 1.3.3.6
   Hexanoyl-CoA + O2 → (2E)-Hexenoyl-CoA + H2O2  (cytosol)
   Genes: vhl:BME96_16960 or eat:EAT1b_0815 or ctc:CTC_01387 or oih:OB1695
Subsystem: fatty acid beta-oxidation II (peroxisome)

1. S-Adenosyl-L-Methionine:Caffeoyl-Coa 3-O-Methyltransferase, EC 2.1.1.104
   5-Hydroxyferuloyl-CoA + S-Adenosyl-L-methionine ⇌ Sinapoyl-CoA + S-Adenosyl-homocysteine + H+  (cytosol)
   Genes: bce:BC4378
Subsystem: Phenylpropanoid biosynthesis

1. Phosphoenolpyruvate:glycerone phosphotransferase, EC 2.7.1.121
   Phosphoenolpyruvate + Glycerone → Pyruvate + Glycerone-phosphate  (cytosol)
   Genes: arca:HC352_05765 or cqf:GBG65_15510 or ocn:CUC15_14090 or ocn:CUC15_14080 or ocn:CUC15_14085 or oan:Oant_4071
Subsystem: glycerol degradation V

1. Glu-Trna(Gln):L-Glutamine Amido-Ligase(Adp-Forming), EC 6.3.5.7
   Glu-tRNA(Gln) + H2O + ATP + L-Glutamine ⇌ Gln-tRNA(Gln) + ADP + Phosphate + L-Glutamate + H+  (cytosol)
   Genes: oih:OB0766 or vhl:BME96_02865 or ere:EUBREC_1168 or aqt:FN924_03005
2. Asp-tRNA(Asn):L-glutamine amido-ligase (ADP-forming), EC 6.3.5.6
   Asn-tRNA(Asn) + ADP + Phosphate + L-Glutamate + 2 H+ ⇌ Asp-tRNA(Asn) + H2O + ATP + L-Glutamine  (cytosol)
   Genes: oih:OB0766 or vhl:BME96_02865 or ere:EUBREC_1168 or aqt:FN924_03005
Subsystem: Aminoacyl-tRNA biosynthesis

1. rxn03704, EC 1.13.11.2
   3-Vinylcatechol + O2 → 2-Hydroxy-6-oxoocta-2,4,7-trienoate + H+  (cytosol)
   Genes: ocn:CUC15_04985
2. Acrylamidase, EC 3.5.1.4
   Acrylamide + H2O → Acrylate + NH3  (cytosol)
   Genes: meku:HUW50_12995 or lagg:B0E33_10030 or ocn:CUC15_03800 or ocn:CUC15_06520 or mmet:MCMEM_1022
Subsystem: Styrene degradation

1. 4-Methylcatechol:oxygen 2,3-oxidoreductase(decyclizing), EC 1.13.11.2
   4-Methylcatechol + O2 → 2-Hydroxy-5-methyl-cis,cis-muconic semialdehyde + H+  (cytosol)
   Genes: ocn:CUC15_04985
2. 3-Methylcatechol:oxygen 2,3-oxidoreductase(decyclizing), EC 1.13.11.2
   3-Methylcatechol + O2 → 2-Hydroxy-6-oxo-hept-2,4-dienoate + H+  (cytosol)
   Genes: ocn:CUC15_04985
Subsystem: Xylene degradation

1. O3-Acetyl-L-serine acetate-lyase (adding hydrogen sulfide), EC 2.5.1.47
   O-Acetyl-L-serine + Selenide ⇌ Selenocysteine + Acetate  (cytosol)
   Genes: csr:Cspa_c17650 or ocn:CUC15_00410 or ocn:CUC15_09865 or toc:Toce_0711
Subsystem: superpathway of seleno-compound metabolism

1. R09307
   (S)-Hemiketal → (S)-4-(3'-acetyl-5'-hydroxy-4'-oxo-1',4'-dihydronapthalen-2'-yl)-3-hydroxybutanoate  (cytosol)
   Genes: sct:SCAT_p0753
2. R09308, EC 4.2.1.-
   (S)-Hemiketal → (S)-DNPA + H2O  (cytosol)
   Genes: sct:SCAT_p0753
Subsystem: Biosynthesis of type II polyketide products

1. Itaconate--CoA ligase (ADP-forming), EC 6.2.1.5
   Itaconate + ATP + CoA ⇌ Itaconyl-CoA + ADP + Phosphate  (cytosol)
   Genes: oih:OB1544 or oih:OB1543
2. Succinyl-CoA:citramalate CoA-transferase, EC 2.8.3.7
   S-Citramalate + Succinyl-CoA ⇌ L-Citramalyl-CoA + Succinate  (cytosol)
   Genes: app:CAP2UW1_2506
Subsystem: C5-Branched dibasic acid metabolism

1. ATP:molybdopterin adenylyltransferase, EC 2.7.7.75
   Molybdopterin + ATP ⇌ 5'-O-{[({[(5aR,8R,9aR)-2-amino-4-oxo-6-sulfanyl-7-sulfido-3,5,5a,8,9a,10-hexahydro-4H-pyrano[3,2-g]pteridin-8-yl]methoxy}phosphinato)oxy]phosphinato}adenosine + PPi  (cytosol)
   Genes: rpne:NCTC8284_03738 or bthv:CQJ30_02250
2. Adenylyl-Molybdopterin:Molybdate Molybdate Transferase (Amp-Forming), EC 2.10.1.1
   Molybdate + 5'-O-{[({[(5aR,8R,9aR)-2-amino-4-oxo-6-sulfanyl-7-sulfido-3,5,5a,8,9a,10-hexahydro-4H-pyrano[3,2-g]pteridin-8-yl]methoxy}phosphinato)oxy]phosphinato}adenosine + H+ ⇌ Mo-molybdopterin + H2O + AMP  (cytosol)
   Genes: lxl:KDY119_02433 or ocn:CUC15_16150 or aai:AARI_04680 or iva:Isova_2221
Subsystem: molybdenum cofactor biosynthesis

1. Farnesyl-diphosphate farnesyltransferase, EC 2.5.1.21
   NADPH + 2 Farnesyldiphosphate → NADP + 2 PPi + H+ + Supraene  (cytosol)
   Genes: spsy:AZE41_12340
Subsystem: superpathway of ergosterol biosynthesis I

1. (S)-2-Amino-6-Oxohexanoate Hydro-Lyase (Spontaneous), EC 1.4.1.18
   delta1-Piperideine-6-L-carboxylate + H2O + H+ ⇌ 2-Aminoadipate 6-semialdehyde  (cytosol)
   Genes: vir:X953_03825
2. L-Lysine:NAD+ 6-oxidoreductase (deaminating), EC 1.4.1.18
   H2O + NAD + L-Lysine ⇌ Allysine + NADH + NH3 + H+  (cytosol)
   Genes: vir:X953_03825
Subsystem: Tropane, piperidine and pyridine alkaloid biosynthesis

1. D-Arginine:2-oxoglutarate aminotransferase, EC 2.6.1.21
   D-Arginine + 2-Oxo acid ⇌ 2-Oxo-5-guanidinopentanoate + D-Amino acid  (cytosol)
   Genes: ocn:CUC15_06885
2. D-Ornithine:2-oxoglutarate aminotransferase, EC 2.6.1.21
   D-Ornithine + 2-Oxo acid ⇌ 2-Oxo-5-aminovalerate + D-Amino acid  (cytosol)
   Genes: ocn:CUC15_06885
Subsystem: D-Arginine and D-ornithine metabolism

1. Glutathione: 15-HPETE oxidoreductase, EC 1.11.1.9
   15(S)-HPETE + 2 GSH → Oxidized glutathione + 15(S)-HETE + H2O  (cytosol)
   Genes: muc:MuYL_0385 or mtt:Ftrac_3240
2. Glutathione: 5-HPETE oxidoreductase, EC 1.11.1.9
   5(S)-HPETE + 2 GSH → 5-HETE + H2O + Oxidized glutathione  (cytosol)
   Genes: muc:MuYL_0385 or mtt:Ftrac_3240
Subsystem: Arachidonic acid metabolism

1. R07385, EC 3.1.4.4
   Plasmenylethanolamine + H2O ⇌ 2-Acyl-1-(1-alkenyl)-sn-glycero-3-phosphate + H+ + Aminoethanol  (cytosol)
   Genes: amk:AMBLS11_15450 or fsi:Flexsi_0525
Subsystem: Ether lipid metabolism

1. 4-Methylmuconolactone lyase (decyclizing), EC 5.5.1.1, 5.5.1.7
   4-Methylmuconolactone → H+ + 3-Methyl-cis,cis-muconate  (cytosol)
   Genes: pge:LG71_13740
2. muconate cycloisomerase, EC 5.5.1.1
   3-Methyl-cis,cis-muconate + H+ ⇌ 3-Methylmuconolactone  (cytosol)
   Genes: pge:LG71_13740
Subsystem: Toluene degradation

1. 4-fluoromuconolactone lyase (decyclizing), EC 5.5.1.1
   4-Fluoromuconolactone → 3-Fluoro-cis,cis-muconate + H+  (cytosol)
   Genes: pge:LG71_13740
Subsystem: Fluorobenzoate degradation

1. R05506, EC 2.3.1.-, 2.3.1.16
   Benzoyl acetyl-CoA + CoA ⇌ Benzoyl-CoA + Acetyl-CoA  (cytosol)
   Genes: oih:OB2394 or vne:CFK40_15005
Subsystem: Ethylbenzene degradation

1. ATP:lipoate adenylyltransferase, EC 2.7.7.63
   (R)-Lipoic acid + ATP → PPi + Lipoyl-AMP  (cytosol)
   Genes: pbor:BSF38_04413 or chy:CHY_0495 or ocn:CUC15_07350
2. rxn07585, EC 2.7.7.63
   Lipoyl-AMP + Apoprotein ⇌ Protein N6-(lipoyl)lysine + AMP + 2 H+  (cytosol)
   Genes: pbor:BSF38_04413 or chy:CHY_0495 or ocn:CUC15_07350
Subsystem: Lipoic acid metabolism

1. Propionate--Coa Ligase, EC 6.2.1.1, 6.2.1.17
   ATP + CoA + Propionate → PPi + AMP + H+ + Propionyl-CoA  (cytosol)
   Genes: ocn:CUC15_15015 or oih:OB0022
Subsystem: beta-alanine biosynthesis II

1. (5-Glutamyl)-peptide:amino-acid 5-glutamyltransferase, EC 2.3.2.2
   L-3-Cyanoalanine + L-Glutamate ⇌ gamma-Glutamyl-beta-cyanoalanine + H2O  (cytosol)
   Genes: vil:CFK37_08285 or hpaz:K756_11830
Subsystem: Cyanoamino acid metabolism

1. (S)-3-Hydroxybutanoyl-CoA:NADP+ oxidoreductase, EC 1.1.1.157, 1.1.1.36
   3-Hydroxybutanoyl-CoA + NADP ⇌ NADPH + H+ + Acetoacetyl-CoA  (cytosol)
   Genes: pof:GS400_18340
Subsystem: acetyl-CoA fermentation to butanoate II

1. Alcohol:Nad+ Oxidoreductase, EC 1.1.1.1
   (2-Naphthyl)methanol + NAD ⇌ 2-Naphthaldehyde + NADH + H+  (cytosol)
   Genes: hhd:HBHAL_1575 or bans:BAPAT_3413 or btw:BF38_4662 or pasa:BAOM_3704
2. 1-Hydroxymethylnaphthalene:Nad+ Oxidoreductase, EC 1.1.1.1
   1-Naphthalenemethanol + NAD ⇌ 1-Naphthaldehyde + NADH + H+  (cytosol)
   Genes: hhd:HBHAL_1575 or bans:BAPAT_3413 or btw:BF38_4662 or pasa:BAOM_3704
Subsystem: Naphthalene degradation

1. rxn04480
   dTDP 1-ester with (6R)-5,6-dihydro-4-hydroxy-6-methyl-5-oxo-2H-pyran + Pyridoxamine phosphate ⇌ dTDP-3-amino-2,3,6-trideoxy-D-threo-hexopyranos-4-ulose + Pyridoxal phosphate  (cytosol)
   Genes: gem:GM21_0941
Subsystem: Biosynthesis of vancomycin group antibiotics

1. Dtdp-3-Amino-3,4,6-Trideoxy-D-Glucose:2-Oxoglutarate Aminotransferase, EC 2.6.1.-
   dTDP-3-oxo-4,6-dideoxy-D-glucose + L-Glutamate ⇌ dTDP-3-amino-3,4,6-trideoxy-D-glucose + 2-Oxoglutarate  (cytosol)
   Genes: gem:GM21_0941
Subsystem: Polyketide sugar unit biosynthesis

1. acetyl-CoA:demethylphosphinothricin N-acetyltransferase, EC 2.3.1.-, 2.3.1.183
   Demethylphosphinothricin + Acetyl-CoA ⇌ N-Adpt + CoA + H+  (cytosol)
   Genes: mmw:Mmwyl1_0488
Subsystem: Phosphonate and phosphinate metabolism

1. Succinyl-Coa:Malate Coa-Transferase, EC 2.8.3.-, 2.8.3.22
   Succinyl-CoA + L-Malate ⇌ Malyl-CoA + Succinate  (cytosol)
   Genes: app:CAP2UW1_2506
2. Nadh-Dependent Fumarate Reductase, EC 1.3.1.6
   NAD + Succinate ⇌ NADH + H+ + Fumarate  (cytosol)
   Genes: aae:aq_835
Subsystem: Carbon fixation pathways in prokaryotes

1. 3-Ketolactose Hydrolase, EC 3.2.1.23
   3-Ketolactose + H2O ⇌ 3-Keto-beta-D-galactose + beta-D-Glucose  (cytosol)
   Genes: tsc:TSC_c19250
Subsystem: lactose degradation II

1. 4-amino-5-aminomethyl-2-methylpyrimidine aminohydrolase, EC 3.5.99.2
   NH3 + Toxopyrimidine → (4-amino-2-methylpyrimidin-5-yl)methanaminium + H2O + H+  (cytosol)
   Genes: hhd:HBHAL_4925
Subsystem: base-degraded thiamine salvage

1. Atech2, EC 4.2.1.119, 4.2.1.17, 4.2.1.55
   3-Hydroxybutanoyl-CoA ⇌ H2O + Crotonyl-CoA  (cytosol)
   Genes: dex:HWD60_13890
Subsystem: unsaturated, even numbered fatty acid beta-oxidation

1. R06113, EC 3.2.1.122, 3.2.1.93
   H2O + Trehalose 6-phosphate ⇌ beta-D-Glucose + beta-D-Glucose 6-phosphate  (cytosol)
   Genes: ocn:CUC15_02990
Subsystem: trehalose degradation I (low osmolarity)

1. 15-cis-phytoene:plastoquinone oxidoreductase, EC 1.3.5.5
   15-cis-Phytoene + Plastoquinone ⇌ (15Z,9'Z)-di-cis-phytofluene + Plastoquinol  (cytosol)
   Genes: saca:FFV09_09570
2. 15,9'-dicis-phytofluene:plastoquinone oxidoreductase, EC 1.3.5.5
   Plastoquinone + (15Z,9'Z)-di-cis-phytofluene ⇌ Plastoquinol + (6E,10Z,12E,14E,16Z,18E,20E,22Z,26E)-2,6,10,14,19,23,27,31-octamethyldotriaconta-2,6,10,12,14,16,18,20,22,26,30-undecaene  (cytosol)
   Genes: saca:FFV09_09570
Subsystem: Carotenoid biosynthesis

1. L-Aspartate-4-Semialdehyde Hydro-Lyase (Adding Pyruvate And Cyclizing), EC 4.2.1.52
   Pyruvate + L-Aspartate4-semialdehyde → Dihydrodipicolinate + 2 H2O + H+  (cytosol)
Subsystem: L-lysine biosynthesis I

1. RXN-8926
   3 H2O + H+ + Isobutyryl-CoA + 2 Malonyl-acyl-carrierprotein- ⇌ (E)-8-methyl-6-nonenoate + 4 O2 + CoA + 2 ACP  (cytosol)
2. rxn41088_c
   9 NADPH + 8 H+ + Isobutyryl-CoA + 2 Malonyl-acyl-carrierprotein- ⇌ 5 H2O + 9 NADP + CoA + 2 ACP + (E)-8-methyl-6-nonenoate  (cytosol)
Subsystem: capsaicin biosynthesis

1. RXN-9458.ce
   2 Fe2+ [extracellular] ⇌ 2 Fe2+ [cytosol]
Subsystem: iron reduction and absorption